Plant polysaccharide degradation in Prevotella oralis ATCC 33269
Subsystem of AGORA 1.03 Prevotella oralis ATCC 33269, a genome-scale metabolic model of Prevotella oralis ATCC 33269. It holds 6 reactions and 5 genes.

- H2O + mannotriose (beta-1,4) ⇌ D-Galactose + Melibiose in the cytosol. Alpha-galactosidase (EC 3.2.1.22), encoded by g.3533.peg.435 or g.3533.peg.514.
- H2O + Stachyose ⇌ D-Galactose + Raffinose in the cytosol. a-galactosidase (stachyose), encoded by g.3533.peg.435 or g.3533.peg.514.
- H2O + Raffinose → D-Galactose + Sucrose in the cytosol. Raffinose galactohydrolase (EC 3.2.1, 3.2.1.22), encoded by g.3533.peg.514 or g.3533.peg.435.
- H2O + Sucrose → D-Fructose + D-glucose in the cytosol. sucrose hydrolyzing enzyme (EC 2.4.1.10, 2.4.1.4, 2.4.1.9), encoded by g.3533.peg.2021 or g.3533.peg.1161.
- H2O + Raffinose → D-Fructose + Melibiose in the cytosol. raffinose hydrolyzing enzyme (EC 3.2.1.26), encoded by g.3533.peg.797.
- H2O + Melibiose → D-Galactose + D-glucose in the cytosol. a-galactosidase (melibiose) (EC 3.2.1.22), encoded by g.3533.peg.514 or g.3533.peg.435.

Genes: g.3533.peg.514, g.3533.peg.435, g.3533.peg.797, g.3533.peg.2021, g.3533.peg.1161